L-glutamate degradation V (via hydroxyglutarate) in an organism or community that the file does not name
Subsystem of B_wexlerae (DriesClose/Validation-PaRMMoSaHN), a genome-scale metabolic model of an organism or community that the file does not name. It holds 14 reactions and 3 genes.

reaction | equation | compartment | EC | gene rule | PMID
L-Glutamate:NAD+ oxidoreductase (deaminating) | H2O + NAD + L-Glutamate <-> H+ + NH3 + NADH + 2-Oxoglutarate | cytosol | 1.4.1.2 | KMAKEL_18005 | -
(S)-alpha-hydroxyglutarate dehydrogenase | NAD + (S)-2-Hydroxyglutarate <-> H+ + NADH + 2-Oxoglutarate | cytosol | 1.1.1.399 | KMAKEL_18105 | -
rxn11732 | NAD + 2-Hydroxyglutarate <-> H+ + NADH + 2-Oxoglutarate | cytosol | 1.1.1.399 | KMAKEL_18105 | -
KETOGLUTREDUCT-RXN | NAD + (R)-2-Hydroxyglutarate <-> H+ + NADH + 2-Oxoglutarate | cytosol | 1.1.1.399 | KMAKEL_18105 | -
(S)-3-Hydroxyhexadecanoyl-CoA:NAD+ oxidoreductase | NAD + (S)-3-Hydroxyhexadecanoyl-CoA <-> H+ + NADH + 3-Oxopalmitoyl-CoA | cytosol | 1.1.1.211 | KMAKEL_15475 | -
(S)-3-Hydroxydodecanoyl-CoA:NAD+ oxidoreductase | NAD + (S)-3-Hydroxydodecanoyl-CoA <-> H+ + NADH + 3-Oxododecanoyl-CoA | cytosol | 1.1.1.211 | KMAKEL_15475 | -
(S)-Hydroxydecanoyl-CoA:NAD+ oxidoreductase | NAD + (S)-Hydroxydecanoyl-CoA <-> H+ + NADH + 3-Oxodecanoyl-CoA | cytosol | 1.1.1.211 | KMAKEL_15475 | -
(S)-Hydroxyoctanoyl-CoA:NAD+ oxidoreductase | NAD + (S)-Hydroxyoctanoyl-CoA <-> H+ + NADH + 3-Oxooctanoyl-CoA | cytosol | 1.1.1.211 | KMAKEL_15475 | -
(S)-Hydroxyhexanoyl-CoA:NAD+ oxidoreductase | NAD + (S)-Hydroxyhexanoyl-CoA <-> H+ + NADH + 3-Oxohexanoyl-CoA | cytosol | 1.1.1.211 | KMAKEL_15475 | -
(3S)-3-Hydroxyacyl-CoA:NAD+ oxidoreductase | NAD + (S)-3-Hydroxyacyl-CoA <-> H+ + NADH + 3-Oxoacyl-CoA | cytosol | 1.1.1.211 | KMAKEL_15475 | -
(S)-3-Hydroxytetradecanoyl-CoA:NAD+ oxidoreductase | H+ + NADH + 3-Oxotetradecanoyl-CoA -> NAD + (S)-3-Hydroxytetradecanoyl-CoA | cytosol | 1.1.1.211 | KMAKEL_15475 | -
rxn07680 | NAD + 3-Hydroxy-OPC8-CoA <-> H+ + NADH + 3-Oxo-OPC8-CoA | cytosol | 1.1.1.211 | KMAKEL_15475 | -
rxn07684 | NAD + 3-Hydroxy-OPC6-CoA <-> H+ + NADH + 3-Oxo-OPC6-CoA | cytosol | 1.1.1.211 | KMAKEL_15475 | -
rxn07688 | NAD + 3-Hydroxy-OPC4-CoA <-> H+ + NADH + 3-Oxo-OPC4-CoA | cytosol | 1.1.1.211 | KMAKEL_15475 | -

Genes: KMAKEL_18005, KMAKEL_15475, KMAKEL_18105